One subsystem of B_longum_subsp_infantis (behzadk/ParaGEM), a genome-scale metabolic model of an organism or community that the file does not name: 3 reactions.
The model file names no subsystems; reactions are grouped by the subsystem or pathway that their identifiers have in BiGG, VMH, KEGG or MetaCyc, so a group may be only a fragment of its pathway.

- Decanoate (n-C10:0) + 3 H+ + Malonyl-CoA + 2 Nicotinamide adenine dinucleotide phosphate - reduced → CO2 + Coenzyme A + Dodecanoate (n-C12:0) + H2O + 2 Nicotinamide adenine dinucleotide phosphate in the cytosol. Fatty acid synthase  n C120 (EC 2.3.1.85), no gene assigned.
- Dodecanoate (n-C12:0) + 3 H+ + Malonyl-CoA + 2 Nicotinamide adenine dinucleotide phosphate - reduced → CO2 + Coenzyme A + H2O + 2 Nicotinamide adenine dinucleotide phosphate + Tetradecanoate (n-C14:0) in the cytosol. Fatty acid synthase  n C140 (EC 2.3.1.85), no gene assigned.
- 3 H+ + Hexadecanoate (n-C16:0) + Malonyl-CoA + 2 Nicotinamide adenine dinucleotide phosphate - reduced → CO2 + Coenzyme A + H2O + 2 Nicotinamide adenine dinucleotide phosphate + Octadecanoate (n-C18:0) in the cytosol. Fatty acid synthase  n C180 (EC 2.3.1.85), no gene assigned.

Subsystem: Fatty Acid Metabolism